One subsystem of AGORA2 Bacteroides sartorii dnLKV3, a genome-scale metabolic model of Bacteroides sartorii dnLKV3, version 2.01: 13 reactions and 9 genes.

1. 1-deoxy-D-xylulose 5-phosphate synthase, EC 4.1.3.37
   Glyceraldehyde 3-phosphate + H+ + Pyruvate => CO2 + 1-deoxy-D-xylulose 5-phosphate  (cytosol)
   Genes: C802_RS01075 or C802_RS06875

2. 1-deoxy-D-xylulose reductoisomerase, reversible, EC 1.1.1.267
   1-deoxy-D-xylulose 5-phosphate + H+ + NADPH <=> 2-C-methyl-D-erythritol 4-phosphate + NADP+  (cytosol)
   Genes: C802_RS13395

3. 2-C-methyl-D-erythritol 4-phosphate cytidylyltransferase, EC 2.7.7.60
   2-C-methyl-D-erythritol 4-phosphate + CTP + H+ => 4-(cytidine 5-diphospho)-2-C-methyl-D-erythritol + Diphosphate  (cytosol)
   Genes: C802_RS16430 or C802_RS07715

4. 4-(cytidine 5-diphospho)-2-C-methyl-D-erythritol kinase, EC 2.7.1.148
   4-(cytidine 5-diphospho)-2-C-methyl-D-erythritol + ATP => 2-phospho-4-(cytidine 5-diphospho)-2-C-methyl-D-erythritol + ADP + H+  (cytosol)
   Genes: C802_RS01955

5. 2-C-methyl-D-erythritol 2,4-cyclodiphosphate synthase, EC 4.6.1.12
   2-phospho-4-(cytidine 5-diphospho)-2-C-methyl-D-erythritol => 2-C-methyl-D-erythritol 2,4-cyclodiphosphate + CMP  (cytosol)
   Genes: C802_RS13330

6. 2C-methyl-D-erythritol 2,4 cyclodiphosphate dehydratase, EC 1.17.7.1
   2-C-methyl-D-erythritol 2,4-cyclodiphosphate + NADH => 1-hydroxy-2-methyl-2-(E)-butenyl 4-diphosphate + H2O + NAD+  (cytosol)
   Genes: C802_RS17905

7. 1-hydroxy-2-methyl-2-(E)-butenyl 4-diphosphate reductase (dmpp), EC 1.17.1.2
   1-hydroxy-2-methyl-2-(E)-butenyl 4-diphosphate + H+ + NADH => Dimethylallyl diphosphate + H2O + NAD+  (cytosol)
   Genes: C802_RS04090

8. 4-hydroxy-3-methylbut-2-enyl diphosphate reductase (NADP), reversible, EC 1.17.1.2
   1-hydroxy-2-methyl-2-(E)-butenyl 4-diphosphate + H+ + NADPH <=> Dimethylallyl diphosphate + H2O + NADP+  (cytosol)
   Genes: C802_RS04090

9. 1-hydroxy-2-methyl-2-(E)-butenyl 4-diphosphate reductase (ipdp), EC 1.17.1.2
   1-hydroxy-2-methyl-2-(E)-butenyl 4-diphosphate + H+ + NADH => H2O + Isopentenyl diphosphate + NAD+  (cytosol)
   Genes: C802_RS04090

10. all-trans-Heptaprenyltransferase, EC 2.5.1.90
   all-trans-Heptaprenyl diphosphate + Isopentenyl diphosphate => all-trans-Octaprenyl diphosphate + Diphosphate  (cytosol)

11. trans-hexaprenyltranstransferase, EC 2.5.1.30
   all-trans-Hexaprenyl diphosphate + Isopentenyl diphosphate => all-trans-Heptaprenyl diphosphate + Diphosphate  (cytosol)

12. Hexaprenyl-pyrophosphate-synthase, EC 2.5.1.83
   Farnesyl diphosphate + 3 Isopentenyl diphosphate => all-trans-Hexaprenyl diphosphate + 3 Diphosphate  (cytosol)

13. isopentenyl-diphosphateNAD(P)+ oxidoreductase, EC 1.17.1.2
   1-hydroxy-2-methyl-2-(E)-butenyl 4-diphosphate + H+ + NADPH => H2O + Isopentenyl diphosphate + NADP+  (cytosol)
   Genes: C802_RS04090

Genes: C802_RS01955, C802_RS04090, C802_RS13395, C802_RS01075, C802_RS06875, C802_RS17905, C802_RS13330, C802_RS16430, C802_RS07715

Subsystem: Terpenoid backbone biosynthesis